KBase model GCF_000024205.1: Exchange and demand reactions
Organism: Desulfofarcimen acetoxidans DSM 771
66 reactions.

Boundary reactions, extracellular space, leaves the system: CO2; Gly-Gln; Butyro-betaine; Vitamin B12r; Gly-Tyr; Gly-Phe; ARSENOBETAINE; Amylotriose; ala-L-asp-L; Thyminose; Gly-Cys; BET; ala-L-glu-L; Gly-Leu; L-Isoleucine; Hg2+; gly-glu-L; met-L-ala-L; XAN; Maltose; HYXN; Ala-His; Gly-Met; Taurine; L-Leucine; Cys-Gly; Maltohexaose; ala-L-Thr-L; 4-Hydroxy-benzylalcohol; crotonobetaine; D-Ribose; Ala-Gln; Cd2+; L-Valine; Cbl; L-alanylglycine; Ala-Leu; gly-pro-L; BIOT; gly-asn-L; gly-asp-L; PPi; L-Arabinose; Pb; Vitamin B12.
Boundary reactions, extracellular space, both ways: Fe2+; Co2+; Zn2+; Mg; Mn2+; Cl-; fe3; D-Glucose; NH3; Na+; Phosphate; Ca2+; K+; O2; H+; H2O; Cu2+; Sulfate.
Boundary reactions, cytosol, leaves the system: glycogen(n-1); S-Adenosyl-4-methylthio-2-oxobutanoate; Biomass.